SRR9206197.asm1 (Gibbons-Lab/2021_microbiome_course_data): Purine and Pyrimidine Biosynthesis
Organism: an organism or community that the file does not name
28 reactions and 30 genes.
The model file names no subsystems; reactions are grouped by the subsystem or pathway that their identifiers have in BiGG, VMH, KEGG or MetaCyc, so a group may be only a fragment of its pathway.

1. Adenylosuccinate synthase (ADSS), EC 6.3.4.4
   L-Aspartate + GTP + IMP → N6-(1,2-Dicarboxyethyl)-AMP + GDP + 2 H+ + Phosphate  (cytosol)
   Genes: k141_91_41
   Rhea 15753, 15754; KEGG R01135; MetaNetX MNXR95495

2. Adenylsuccinate lyase (ADSL1r), EC 4.3.2.2
   N6-(1,2-Dicarboxyethyl)-AMP ⇌ AMP + Fumarate  (cytosol)
   Genes: k141_68_39
   Rhea 16853, 16854; KEGG R01083; MetaNetX MNXR95493

3. Adenylosuccinate lyase (ADSL2r), EC 4.3.2.2
   (S)-2-[5-Amino-1-(5-phospho-D-ribosyl)imidazole-4-carboxamido]succinate ⇌ 5-Amino-1-(5-Phospho-D-ribosyl)imidazole-4-carboxamide + Fumarate  (cytosol)
   Genes: k141_68_39
   Rhea 23920, 23921; KEGG R04559; MetaNetX MNXR108966

4. Phosphoribosylaminoimidazolecarboxamide formyltransferase (AICART), EC 2.1.2.3
   10-Formyltetrahydrofolate + 5-Amino-1-(5-Phospho-D-ribosyl)imidazole-4-carboxamide ⇌ 5-Formamido-1-(5-phospho-D-ribosyl)imidazole-4-carboxamide + 5,6,7,8-Tetrahydrofolate  (cytosol)
   Genes: k141_111_13 or k141_16_32
   Rhea 22192, 22193; KEGG R04560; MetaNetX MNXR95639

5. IMP cyclohydrolase (IMPC), EC 2.1.2.3, 3.5.4.10
   H2O + IMP ⇌ 5-Formamido-1-(5-phospho-D-ribosyl)imidazole-4-carboxamide  (cytosol)
   Genes: k141_111_13 or k141_16_32
   Rhea 18445, 18446; KEGG R01127; MetaNetX MNXR100783

6. Phosphoribosylglycinamide formyltransferase (GARFT), EC 2.1.2.2
   10-Formyltetrahydrofolate + N1-(5-Phospho-D-ribosyl)glycinamide ⇌ N2-Formyl-N1-(5-phospho-D-ribosyl)glycinamide + H+ + 5,6,7,8-Tetrahydrofolate  (cytosol)
   Genes: k141_100_103 or k141_157_59 or k141_24_130 or k141_36_15
   Rhea 15053, 15054; KEGG R04325; MetaNetX MNXR99623

7. Phosphoribosylformylglycinamidine synthase (PRFGS), EC 6.3.5.3
   ATP + N2-Formyl-N1-(5-phospho-D-ribosyl)glycinamide + L-Glutamine + H2O → ADP + 2-(Formamido)-N1-(5-phospho-D-ribosyl)acetamidine + L-Glutamate + 2 H+ + Phosphate  (cytosol)
   Genes: k141_150_13
   Rhea 17129, 17130; MetaNetX MNXR138721

8. Phosphoribosylaminoimidazole synthase (PRAIS), EC 6.3.3.1
   ATP + 2-(Formamido)-N1-(5-phospho-D-ribosyl)acetamidine → ADP + 5-amino-1-(5-phospho-D-ribosyl)imidazole + H+ + Phosphate  (cytosol)
   Genes: k141_36_15
   Rhea 23032, 23033; MetaNetX MNXR138720

9. Phosphoribosylaminoimidazole carboxylase (AIRC2), EC 6.3.4.18
   5-amino-1-(5-phospho-D-ribosyl)imidazole + ATP + Bicarbonate → 5-phosphoribosyl-5-carboxyaminoimidazole + ADP + H+ + Phosphate  (cytosol)
   Genes: k141_100_103 or k141_41_3
   Rhea 19317, 19318; MetaNetX MNXR95644

10. Phosphoribosylaminoimidazole carboxylase (mutase rxn) (AIRC3), EC 5.4.99.18
   5-amino-1-(5-phospho-D-ribosyl)imidazole-4-carboxylate ⇌ 5-phosphoribosyl-5-carboxyaminoimidazole  (cytosol)
   Genes: k141_41_3
   Rhea 13193, 13194; KEGG R07405; MetaNetX MNXR95645

11. Fumarate dependent DHORD (DHORDfum), EC 1.3.98.1
   (S)-Dihydroorotate + Fumarate → Orotate + Succinate  (cytosol)
   Genes: k141_60_26 or k141_71_124 or k141_71_28
   Rhea 30059, 30060; KEGG R01867; MetaNetX MNXR97425

12. Orotate phosphoribosyltransferase (ORPT), EC 2.4.2.10
   Orotidine 5'-phosphate + Diphosphate ⇌ Orotate + 5-Phospho-alpha-D-ribose 1-diphosphate  (cytosol)
   Genes: k141_151_21
   Rhea 10380, 10381; KEGG R01870; MetaNetX MNXR102231

13. Glutamine phosphoribosyldiphosphate amidotransferase (GLUPRT), EC 2.4.2.14
   L-Glutamine + H2O + 5-Phospho-alpha-D-ribose 1-diphosphate → L-Glutamate + Diphosphate + 5-Phospho-beta-D-ribosylamine  (cytosol)
   Genes: k141_160_4 or k141_65_20
   Rhea 14905, 14906; KEGG R01072; MetaNetX MNXR100287

14. Phosphoribosylglycinamide synthase (PRAGSr), EC 6.3.4.13
   ATP + Glycine + 5-Phospho-beta-D-ribosylamine ⇌ ADP + N1-(5-Phospho-D-ribosyl)glycinamide + H+ + Phosphate  (cytosol)
   Genes: k141_36_15
   KEGG R04144; MetaNetX MNXR103139

15. GAR transformylase-T (GART), EC 2.1.2.-
   ATP + Formate + N1-(5-Phospho-D-ribosyl)glycinamide → ADP + N2-Formyl-N1-(5-phospho-D-ribosyl)glycinamide + H+ + Phosphate  (cytosol)
   Genes: k141_100_103 or k141_157_59
   Rhea 24829, 24830; KEGG R06974; MetaNetX MNXR100042

16. Aspartate carbamoyltransferase (ASPCT), EC 2.1.3.2
   L-Aspartate + Carbamoyl phosphate → N-Carbamoyl-L-aspartate + H+ + Phosphate  (cytosol)
   Genes: k141_100_66 or k141_65_22
   Rhea 20013, 20014; KEGG R01397; MetaNetX MNXR96080

17. Dihydroorotase (DHORTS), EC 3.5.2.3
   (S)-Dihydroorotate + H2O ⇌ N-Carbamoyl-L-aspartate + H+  (cytosol)
   Genes: k141_100_132 or k141_65_22 or k141_78_27
   Rhea 24296, 24297; KEGG R01993; MetaNetX MNXR97428

18. CTP synthase (glutamine) (CTPS2), EC 6.3.4.2
   ATP + L-Glutamine + H2O + UTP → ADP + CTP + L-Glutamate + 2 H+ + Phosphate  (cytosol)
   Genes: k141_65_66
   Rhea 26426, 26427; KEGG R00573; MetaNetX MNXR96945

19. Dihydoorotic acid dehydrogenase (quinone8) (DHORD2)
   (S)-Dihydroorotate + Ubiquinone-8 → Orotate + Ubiquinol-8  (cytosol)
   Genes: k141_71_28 or (k141_60_26 and k141_71_125) or (k141_71_124 and k141_71_125)
   Rhea 28687, 28688; MetaNetX MNXR97418

20. Dihydroorotic acid (menaquinone-8) (DHORD5)
   (S)-Dihydroorotate + Menaquinone 8 → Menaquinol 8 + Orotate  (cytosol)
   Genes: k141_71_28 or (k141_71_124 and k141_71_125)
   Rhea 29199, 29200; MetaNetX MNXR97421

21. Dihydoorotic acid dehydrogenase  irreversible (DHORDi), EC 1.3.99.11
   (S)-Dihydroorotate + O2 → Hydrogen peroxide + Orotate  (cytosol)
   Genes: k141_60_26 or k141_71_124 or k141_71_28 or (k141_71_124 and k141_71_125)
   Rhea 15441, 15442; MetaNetX MNXR97426

22. IMP dehydrogenase (IMPD), EC 1.1.1.205
   H2O + IMP + NAD+ → H+ + NADH + Xanthosine 5'-phosphate  (cytosol)
   Genes: k141_68_14
   Rhea 11708, 11709; KEGG R01130; MetaNetX MNXR100830

23. GMP synthase (GMPS), EC 6.3.5.2
   ATP + Ammonium + Xanthosine 5'-phosphate → AMP + GMP + 2 H+ + Diphosphate  (cytosol)
   Genes: k141_134_72 or k141_75_7
   Rhea 18301, 18302; KEGG R01230; MetaNetX MNXR100383

24. Guanylate kinase  GMPdATP (GK2), EC 2.7.4.8
   DATP + GMP ⇌ DADP + GDP  (cytosol)
   Genes: k141_162_125
   MetaNetX MNXR100145

25. GMP synthase (GMPS2), EC 6.3.5.2
   ATP + L-Glutamine + H2O + Xanthosine 5'-phosphate → AMP + L-Glutamate + GMP + 2 H+ + Diphosphate  (cytosol)
   Genes: k141_134_72 or k141_75_7
   Rhea 11680, 11681; KEGG R01231; MetaNetX MNXR100384

26. Orotidine-5'-phosphate decarboxylase (OMPDC), EC 4.1.1.23
   H+ + Orotidine 5'-phosphate → CO2 + UMP  (cytosol)
   Rhea 11596, 11597; KEGG R00965; MetaNetX MNXR102190

27. Phosphoribosylaminoimidazolesuccinocarboxamide synthase (PRASCSi), EC 6.3.2.6
   5-amino-1-(5-phospho-D-ribosyl)imidazole-4-carboxylate + L-Aspartate + ATP → (S)-2-[5-Amino-1-(5-phospho-D-ribosyl)imidazole-4-carboxamido]succinate + ADP + H+ + Phosphate  (cytosol)
   Genes: k141_134_121
   Rhea 22628, 22629; KEGG R04591; MetaNetX MNXR108987

28. YUMP synthetase (YUMPS)
   Alpha-D-Ribose 5-phosphate + Uracil ⇌ H2O + Pseudouridine 5 phosphate  (cytosol)
   Genes: k141_36_56 or (k141_151_40 and k141_68_40)
   MetaNetX MNXR103310